Pathway: 2-Oxocarboxylic acid metabolism - Candidatus Sodalis pierantonii
KEGG pathway pes01210
Organism: Candidatus Sodalis pierantonii (Prokaryotes > Bacteria > Enterobacteria > Sodalis)
Genes are placed on KEGG's reference pathway by orthology. The organism may not use every step.
Class: Pathway map

## Ornithine biosynthesis, glutamate => ornithine (module M00028, complete in this genome)
Step 1: L-Glutamate => N-Acetyl-L-glutamate. Acetyl-CoA + L-Glutamate <=> CoA + N-Acetyl-L-glutamate (R00259, EC 2.3.1.1). Catalysed by amino-acid N-acetyltransferase: argA (SOPEG_3431).
Step 2: N-Acetyl-L-glutamate => N-Acetyl-L-glutamate 5-phosphate. ATP + N-Acetyl-L-glutamate <=> ADP + N-Acetyl-L-glutamate 5-phosphate (R02649, EC 2.7.2.8). Catalysed by acetylglutamate kinase: argB (SOPEG_2699).
Step 3: N-Acetyl-L-glutamate 5-phosphate => N-Acetyl-L-glutamate 5-semialdehyde. N-Acetyl-L-glutamate 5-semialdehyde + Orthophosphate + NADP+ <=> N-Acetyl-L-glutamate 5-phosphate + NADPH + H+ (R03443, EC 1.2.1.38). Catalysed by N-acetyl-gamma-glutamyl-phosphate reductase: argC (SOPEG_2698).
Step 4: N-Acetyl-L-glutamate 5-semialdehyde => N-Acetylornithine. N-Acetylornithine + 2-Oxoglutarate <=> N-Acetyl-L-glutamate 5-semialdehyde + L-Glutamate (R02283, EC 2.6.1.11). Catalysed by acetylornithine/N-succinyldiaminopimelate aminotransferase: argD (SOPEG_0257).
Step 5: N-Acetylornithine => L-Ornithine. N-Acetylornithine + H2O <=> Acetate + L-Ornithine (R00669, EC 3.5.1.16). Catalysed by acetylornithine deacetylase: argE (SOPEG_2697).

## Valine/isoleucine biosynthesis, pyruvate => valine / 2-oxobutanoate => isoleucine (module M00019, partly present)
Step 1: Pyruvate => (S)-2-Acetolactate. (S)-2-Acetolactate + CO2 <=> 2 Pyruvate (R00226, EC 2.2.1.6). Catalysed by acetolactate synthase I/III small subunit: ilvH (SOPEG_2079); acetolactate synthase II small subunit: ilvM (SOPEG_0394).
Step 2: (S)-2-Acetolactate <=> 3-Hydroxy-3-methyl-2-oxobutanoic acid (R05071, EC 1.1.1.86). Catalysed by ketol-acid reductoisomerase: ilvC (SOPEG_0389).
Step 3: 3-Hydroxy-3-methyl-2-oxobutanoic acid => (R)-2,3-Dihydroxy-3-methylbutanoate. (R)-2,3-Dihydroxy-3-methylbutanoate + NADP+ <=> 3-Hydroxy-3-methyl-2-oxobutanoic acid + NADPH + H+ (R04440, EC 1.1.1.86). Catalysed by ketol-acid reductoisomerase: ilvC.
* Alternative to steps 2-3: (S)-2-Acetolactate => (R)-2,3-Dihydroxy-3-methylbutanoate. (R)-2,3-Dihydroxy-3-methylbutanoate + NADP+ <=> (S)-2-Acetolactate + NADPH + H+ (R04439, EC 1.1.1.86). Catalysed by ketol-acid reductoisomerase: ilvC.
Step 4: (R)-2,3-Dihydroxy-3-methylbutanoate => 3-Methyl-2-oxobutanoic acid. Reaction R04441. No gene is listed for this step.
Step 5: 3-Methyl-2-oxobutanoic acid <=> L-Valine. L-Valine + 2-Oxoglutarate <=> 3-Methyl-2-oxobutanoic acid + L-Glutamate (R01214, EC 2.6.1.42). Catalysed by branched-chain amino acid aminotransferase: ilvE (SOPEG_0393).
Step 6: New starting compound: 2-Oxobutanoate => (S)-2-Aceto-2-hydroxybutanoate. Pyruvate + 2-Oxobutanoate <=> (S)-2-Aceto-2-hydroxybutanoate + CO2 (R08648, EC 2.2.1.6). Catalysed by acetolactate synthase I/III small subunit: ilvH; acetolactate synthase II small subunit: ilvM.
Step 7: (S)-2-Aceto-2-hydroxybutanoate <=> (R)-3-Hydroxy-3-methyl-2-oxopentanoate (R05069, EC 1.1.1.86). Catalysed by ketol-acid reductoisomerase: ilvC.
Step 8: (R)-3-Hydroxy-3-methyl-2-oxopentanoate => (R)-2,3-Dihydroxy-3-methylpentanoate. (R)-2,3-Dihydroxy-3-methylpentanoate + NADP+ <=> (R)-3-Hydroxy-3-methyl-2-oxopentanoate + NADPH + H+ (R05068, EC 1.1.1.86). Catalysed by ketol-acid reductoisomerase: ilvC.
Step 9: (R)-2,3-Dihydroxy-3-methylpentanoate => (S)-3-Methyl-2-oxopentanoic acid. Reaction R05070. No gene is listed for this step.
Step 10: (S)-3-Methyl-2-oxopentanoic acid <=> L-Isoleucine. L-Isoleucine + 2-Oxoglutarate <=> (S)-3-Methyl-2-oxopentanoic acid + L-Glutamate (R02199, EC 2.6.1.42). Catalysed by branched-chain amino acid aminotransferase: ilvE.

## Citrate cycle, first carbon oxidation, oxaloacetate => 2-oxoglutarate (module M00010, partly present)
Step 1: Oxaloacetate + Acetyl-CoA => Citrate. Citrate + CoA <=> Acetyl-CoA + H2O + Oxaloacetate (R00351, EC 2.3.3.1). Catalysed by citrate synthase: gltA (SOPEG_0686).
Step 2: Citrate => Isocitrate. Reaction R01325 then R01900 or R01324. No gene is listed for this step.
Step 3: Isocitrate => 2-Oxoglutarate. Isocitrate + NADP+ <=> Oxalosuccinate + NADPH + H+ (R01899, EC 1.1.1.42). Catalysed by isocitrate dehydrogenase: icd (SOPEG_3963). Then: Oxalosuccinate <=> 2-Oxoglutarate + CO2 (R00268, EC 1.1.1.42). Catalysed by isocitrate dehydrogenase: icd. Alternatively: Isocitrate + NADP+ <=> 2-Oxoglutarate + CO2 + NADPH + H+ (R00267, EC 1.1.1.42). Catalysed by isocitrate dehydrogenase: icd.

## Further reactions
* (R)-2-Methylmalate => 2-Methylmaleate. (R)-2-Methylmalate <=> 2-Methylmaleate + H2O (R03896, EC 4.2.1.35). Catalysed by 3-isopropylmalate/(R)-2-methylmalate dehydratase small subunit: leuD (SOPEG_2084).
* 2-Methylmaleate => D-erythro-3-Methylmalate. 2-Methylmaleate + H2O <=> D-erythro-3-Methylmalate (R03898, EC 4.2.1.35). Catalysed by 3-isopropylmalate/(R)-2-methylmalate dehydratase small subunit: leuD.
* D-erythro-3-Methylmalate => 2-Oxobutanoate. 2-Oxobutanoate + CO2 + NADH + H+ <=> D-erythro-3-Methylmalate + NAD+ (R00994, EC 1.1.1.85). Catalysed by 3-isopropylmalate dehydrogenase: leuB (SOPEG_2082).
* alpha-Isopropylmalate => 2-Isopropylmaleate. alpha-Isopropylmalate <=> 2-Isopropylmaleate + H2O (R03968, EC 4.2.1.33). Catalysed by 3-isopropylmalate/(R)-2-methylmalate dehydratase small subunit: leuD.
* 2-Isopropylmaleate => (2R,3S)-3-Isopropylmalate. (2R,3S)-3-Isopropylmalate <=> 2-Isopropylmaleate + H2O (R04001, EC 4.2.1.33). Catalysed by 3-isopropylmalate/(R)-2-methylmalate dehydratase small subunit: leuD.
* (2R,3S)-3-Isopropylmalate => (2S)-2-Isopropyl-3-oxosuccinate. (2R,3S)-3-Isopropylmalate + NAD+ <=> (2S)-2-Isopropyl-3-oxosuccinate + NADH + H+ (R04426, EC 1.1.1.85). Catalysed by 3-isopropylmalate dehydrogenase: leuB.
* 4-Phospho-L-aspartate => L-Aspartate 4-semialdehyde. L-Aspartate 4-semialdehyde + Orthophosphate + NADP+ <=> 4-Phospho-L-aspartate + NADPH + H+ (R02291, EC 1.2.1.11). Catalysed by aspartate-semialdehyde dehydrogenase: asd (SOPEG_0311).
* Links 2-Oxoglutarate + L-Phenylalanine and L-Glutamate + Phenylpyruvate. L-Phenylalanine + 2-Oxoglutarate <=> Phenylpyruvate + L-Glutamate (R00694, EC 2.6.1.1). Catalysed by aspartate aminotransferase: SOPEG_1701; aspartate aminotransferase: aspC1 (SOPEG_1632).
* Links 2-Oxoglutarate + L-Tyrosine and L-Glutamate + 3-(4-Hydroxyphenyl)pyruvate. L-Tyrosine + 2-Oxoglutarate <=> 3-(4-Hydroxyphenyl)pyruvate + L-Glutamate (R00734, EC 2.6.1.1). Catalysed by aspartate aminotransferase: SOPEG_1701; aspartate aminotransferase: aspC1.
* 2-Oxoglutarate => Succinyl-CoA. 2-Oxoglutarate + CoA + NAD+ <=> Succinyl-CoA + CO2 + NADH + H+ (R08549, EC 1.2.1.105). Catalysed by 2-oxoglutarate dehydrogenase E1 component: sucA (SOPEG_0691); dihydrolipoyl dehydrogenase: lpdA (SOPEG_2669); 2-oxoglutarate dehydrogenase E2 component (dihydrolipoamide succinyltransferase): sucB (SOPEG_0692).
* 2-Oxoadipate => Glutaryl-CoA. 2-Oxoadipate + CoA + NAD+ <=> Glutaryl-CoA + CO2 + NADH + H+ (R01933, EC 1.2.1.-). Catalysed by dihydrolipoyl dehydrogenase: lpdA; 2-oxoglutarate dehydrogenase E2 component (dihydrolipoamide succinyltransferase): sucB.
* Pyruvate => Acetyl-CoA. Pyruvate + CoA + NAD+ <=> Acetyl-CoA + CO2 + NADH + H+ (R00209, EC 1.2.1.104). Catalysed by pyruvate dehydrogenase E1 component: aceE (SOPEG_2671); dihydrolipoyl dehydrogenase: lpdA; pyruvate dehydrogenase E2 component (dihydrolipoyllysine-residue acetyltransferase): aceF (SOPEG_2670).
* 3-Methyl-2-oxobutanoic acid => 2-Methylpropanoyl-CoA. 3-Methyl-2-oxobutanoic acid + CoA + NAD+ <=> 2-Methylpropanoyl-CoA + CO2 + NADH + H+ (R01210, EC 1.2.1.25). Catalysed by dihydrolipoyl dehydrogenase: lpdA.
* 2-Oxobutanoate <=> (S)-2-Aminobutanoate. (S)-2-Aminobutanoate + 2-Oxoglutarate <=> 2-Oxobutanoate + L-Glutamate (R10991, EC 2.6.1.42). Catalysed by branched-chain amino acid aminotransferase: ilvE.
* (S)-3-Methyl-2-oxopentanoic acid => (S)-2-Methylbutanoyl-CoA. (S)-3-Methyl-2-oxopentanoic acid + CoA + NAD+ <=> (S)-2-Methylbutanoyl-CoA + CO2 + NADH + H+ (R03171, EC 1.2.1.25). Catalysed by dihydrolipoyl dehydrogenase: lpdA.
* Oxaloacetate <=> L-Aspartate. L-Aspartate + 2-Oxoglutarate <=> Oxaloacetate + L-Glutamate (R00355, EC 2.6.1.1). Catalysed by aspartate aminotransferase: SOPEG_1701; aspartate aminotransferase: aspC1.
* alpha-Isopropylmalate => (2R,3S)-3-Isopropylmalate. (2R,3S)-3-Isopropylmalate <=> alpha-Isopropylmalate (R10170, EC 4.2.1.33). Catalysed by 3-isopropylmalate/(R)-2-methylmalate dehydratase small subunit: leuD.
* (2R,3S)-3-Isopropylmalate => 4-Methyl-2-oxopentanoate. (2R,3S)-3-Isopropylmalate + NAD+ <=> 4-Methyl-2-oxopentanoate + CO2 + NADH + H+ (R10052, EC 1.1.1.85). Catalysed by 3-isopropylmalate dehydrogenase: leuB.
* 4-Methyl-2-oxopentanoate <=> L-Leucine. L-Leucine + 2-Oxoglutarate <=> 4-Methyl-2-oxopentanoate + L-Glutamate (R01090, EC 2.6.1.42). Catalysed by branched-chain amino acid aminotransferase: ilvE.
* 4-Methyl-2-oxopentanoate => 3-Methylbutanoyl-CoA. 4-Methyl-2-oxopentanoate + CoA + NAD+ <=> 3-Methylbutanoyl-CoA + CO2 + NADH + H+ (R01651, EC 1.2.1.25). Catalysed by dihydrolipoyl dehydrogenase: lpdA.
* Links 2-Oxo-5-methylthiopentanoic acid and Homomethionine. 2-Oxo-5-methylthiopentanoic acid + L-Amino acid <=> Homomethionine + 2-Oxo acid (R08622, EC 2.6.1.-). Catalysed by branched-chain amino acid aminotransferase: ilvE.
* Links 2-Oxo-6-methylthiohexanoic acid and Dihomomethionine. 2-Oxo-6-methylthiohexanoic acid + L-Amino acid <=> Dihomomethionine + 2-Oxo acid (R08626, EC 2.6.1.-). Catalysed by branched-chain amino acid aminotransferase: ilvE.

## Modules complete in this genome
* Ornithine biosynthesis, glutamate => ornithine (M00028)
* Citrate cycle, second carbon oxidation, 2-oxoglutarate => oxaloacetate (M00011)
* Pyruvate oxidation, pyruvate => acetyl-CoA (M00307)
